Pathway: Ascorbate and aldarate metabolism - Xylella fastidiosa MUL0034
KEGG pathway xfl00053
Organism: Xylella fastidiosa MUL0034 (Prokaryotes > Bacteria > other Gammaproteobacteria > Xylella)
Derived from the reference map by orthology, which does not show that the pathway is active here.
Only part of this genome's gene assignments is listed here.
Class: Metabolism > Carbohydrate metabolism

[UDP-GlcA/GalA biosynthesis, UDP-Glc => UDP-GlcA => UDP-GalA (module M00999, complete in this genome)]
1. UDP-glucose => UDP-glucuronate. UDP-glucose + H2O + 2 NAD+ <=> UDP-glucuronate + 2 NADH + 2 H+ (R00286, EC 1.1.1.22). Catalysed by UDPglucose 6-dehydrogenase: P303_05485.
2. UDP-glucuronate <=> UDP-D-galacturonate (R01385, EC 5.1.3.6). Catalysed by UDP-glucuronate 4-epimerase: P303_06270.

[Further reactions]
- L-Gulonate <=> L-Gulono-1,4-lactone. L-Gulono-1,4-lactone + H2O <=> L-Gulonate (R02933, EC 3.1.1.17). Catalysed by gluconolactonase: P303_02300.
- Ascorbate => Dehydroascorbate. Oxygen + 2 Ascorbate <=> 2 Dehydroascorbate + 2 H2O (R00068, EC 1.10.3.3). Catalysed by L-ascorbate oxidase: P303_12325.

[Modules complete in this genome]
- UDP-GlcA/GalA biosynthesis, UDP-Glc => UDP-GlcA => UDP-GalA (M00999)
